# Pantothenate and CoA biosynthesis - Nocardia farcinica NCTC11134
KEGG pathway nfr00770
Organism: Nocardia farcinica NCTC11134 (Prokaryotes > Bacteria > Actinomycetota > Nocardia)
Projected from a reference pathway through KEGG orthologs, so not all of it need apply to this organism.
Only part of this genome's gene assignments is listed here.
Class: Metabolism > Metabolism of cofactors and vitamins

Pantothenate biosynthesis, valine/L-aspartate => pantothenate (module M00119, complete in this genome):
1) L-Valine <=> 3-Methyl-2-oxobutanoic acid. L-Valine + 2-Oxoglutarate <=> 3-Methyl-2-oxobutanoic acid + L-Glutamate (R01214, EC 2.6.1.42). Catalysed by branched-chain amino acid aminotransferase: ilvE_1 (ERS450000_02417), ilvE_2 (ERS450000_03923).
2) 3-Methyl-2-oxobutanoic acid => 2-Dehydropantoate. 5,10-Methylenetetrahydrofolate + 3-Methyl-2-oxobutanoic acid + H2O <=> Tetrahydrofolate + 2-Dehydropantoate (R01226, EC 2.1.2.11). Catalysed by 3-methyl-2-oxobutanoate hydroxymethyltransferase: panB (ERS450000_02502).
3) 2-Dehydropantoate <=> (R)-Pantoate. (R)-Pantoate + NADP+ <=> 2-Dehydropantoate + NADPH + H+ (R02472, EC 1.1.1.169). Catalysed by 2-dehydropantoate 2-reductase: panE (ERS450000_00908).
4) New starting compound: L-Aspartate => beta-Alanine. L-Aspartate <=> beta-Alanine + CO2 (R00489, EC 4.1.1.11). Catalysed by aspartate 1-decarboxylase: panD (ERS450000_03829).
5) (R)-Pantoate + beta-Alanine => Pantothenate. ATP + (R)-Pantoate + beta-Alanine <=> AMP + Diphosphate + Pantothenate (R02473, EC 6.3.2.1). Catalysed by pantoate--beta-alanine ligase: panC (ERS450000_03830).

Coenzyme A biosynthesis, pantothenate => CoA (module M00120, complete in this genome):
1) Pantothenate => D-4'-Phosphopantothenate. ATP + Pantothenate <=> ADP + D-4'-Phosphopantothenate (R03018, EC 2.7.1.33). Catalysed by type I pantothenate kinase: coaA_2 (ERS450000_05098); type III pantothenate kinase: coaX (ERS450000_03828).
2) D-4'-Phosphopantothenate => (R)-4'-Phosphopantothenoyl-L-cysteine. CTP + D-4'-Phosphopantothenate + L-Cysteine <=> CMP + Diphosphate + (R)-4'-Phosphopantothenoyl-L-cysteine (R04231, EC 6.3.2.5). Catalysed by phosphopantothenoylcysteine decarboxylase / phosphopantothenate---cysteine ligase: coaBC (ERS450000_00441).
3) (R)-4'-Phosphopantothenoyl-L-cysteine => Pantetheine 4'-phosphate. (R)-4'-Phosphopantothenoyl-L-cysteine <=> Pantetheine 4'-phosphate + CO2 (R03269, EC 4.1.1.36). Catalysed by phosphopantothenoylcysteine decarboxylase / phosphopantothenate---cysteine ligase: coaBC.
4) Pantetheine 4'-phosphate <=> Dephospho-CoA. ATP + Pantetheine 4'-phosphate <=> Diphosphate + Dephospho-CoA (R03035, EC 2.7.7.3). Catalysed by pantetheine-phosphate adenylyltransferase: coaD (ERS450000_05726).
5) Dephospho-CoA => CoA. ATP + Dephospho-CoA <=> ADP + CoA (R00130, EC 2.7.1.24). Catalysed by dephospho-CoA kinase: coaE (ERS450000_02212).

Further reactions:
  3-Aminopropanal => beta-Alanine. 3-Aminopropanal + NAD+ + H2O <=> beta-Alanine + NADH + H+ (R00904, EC 1.2.1.3). Catalysed by aldehyde dehydrogenase (NAD+): ERS450000_04384, ERS450000_05265.
  Pantetheine 4'-phosphate <=> Dephospho-CoA. Dephospho-CoA + H2O <=> Pantetheine 4'-phosphate + AMP (R03036, EC 3.6.1.9). Catalysed by nucleoside triphosphate diphosphatase: mazG (ERS450000_05036).
  CoA + Apo-[acyl-carrier protein] => Acyl-carrier protein + Adenosine 3',5'-bisphosphate. CoA + Apo-[acyl-carrier protein] <=> Adenosine 3',5'-bisphosphate + Acyl-carrier protein (R01625, EC 2.7.8.7). Catalysed by holo-[acyl-carrier protein] synthase: acpS (ERS450000_02851); enterobactin synthetase component D / holo-[acyl-carrier protein] synthase: ERS450000_05893.
  Pyruvate => (S)-2-Acetolactate. (S)-2-Acetolactate + CO2 <=> 2 Pyruvate (R00226, EC 2.2.1.6). Catalysed by acetolactate synthase I/II/III large subunit: ilvB1_1 (ERS450000_01074), ilvG (ERS450000_04343), ilvI (ERS450000_04832), ilvB1_2 (ERS450000_05678); acetolactate synthase I/III small subunit: ilvH (ERS450000_05679).
  (S)-2-Acetolactate => (R)-2,3-Dihydroxy-3-methylbutanoate. (R)-2,3-Dihydroxy-3-methylbutanoate + NADP+ <=> (S)-2-Acetolactate + NADPH + H+ (R04439, EC 1.1.1.86). Catalysed by ketol-acid reductoisomerase: ilvC (ERS450000_05680).
  (R)-2,3-Dihydroxy-3-methylbutanoate => 3-Methyl-2-oxobutanoic acid. (R)-2,3-Dihydroxy-3-methylbutanoate <=> 3-Methyl-2-oxobutanoic acid + H2O (R04441, EC 4.2.1.9). Catalysed by dihydroxy-acid dehydratase: ilvD_1 (ERS450000_01719), ilvD_2 (ERS450000_02936), ilvD_3 (ERS450000_05676).
  3-Ureidopropionate => beta-Alanine. 3-Ureidopropionate + H2O <=> beta-Alanine + CO2 + Ammonia (R00905, EC 3.5.1.6). Catalysed by beta-ureidopropionase / N-carbamoyl-L-amino-acid hydrolase: amaB (ERS450000_02003).
  Pantetheine => Pantetheine 4'-phosphate. ATP + Pantetheine <=> ADP + Pantetheine 4'-phosphate (R02971, EC 2.7.1.33). Catalysed by type I pantothenate kinase: coaA_2; type III pantothenate kinase: coaX.
  N-((R)-Pantothenoyl)-L-cysteine => (R)-4'-Phosphopantothenoyl-L-cysteine. ATP + N-((R)-Pantothenoyl)-L-cysteine <=> ADP + (R)-4'-Phosphopantothenoyl-L-cysteine (R04391, EC 2.7.1.33). Catalysed by type I pantothenate kinase: coaA_2; type III pantothenate kinase: coaX.

Modules complete in this genome:
  Valine/isoleucine biosynthesis, pyruvate => valine / 2-oxobutanoate => isoleucine (M00019)
  Pantothenate biosynthesis, valine/L-aspartate => pantothenate (M00119)
  Coenzyme A biosynthesis, pantothenate => CoA (M00120)
